Iron uptake and metabolism in an organism or community that the file does not name
Subsystem of SRR9275086.asm1 (Gibbons-Lab/2021_microbiome_course_data), a genome-scale metabolic model of an organism or community that the file does not name. It holds 6 reactions and 3 genes.
The model file names no subsystems; reactions are grouped by the subsystem or pathway that their identifiers have in BiGG, VMH, KEGG or MetaCyc, so a group may be only a fragment of its pathway.

1. Iron transport from ferric dicitrate via ABC system  periplasm
   ATP [cytosol] + Fe(III)dicitrate [periplasm] + H2O [cytosol] => ADP [cytosol] + Fe(III)dicitrate [cytosol] + H+ [cytosol] + Phosphate [cytosol]
   Genes: k141_47_645 or k141_48_75

2. Ferric dicitrate chelation
   2 Citrate + Iron (Fe3+) <=> Fe(III)dicitrate  (cytosol)
   Genes: none (spontaneous)

3. Ferrypioverdine  Pputida specific  Ton dependent transport
   Ferrypyoverdine P putida KT2440 specific [extracellular space] + H+ [periplasm] => Ferrypyoverdine P putida KT2440 specific [periplasm] + H+ [cytosol]

4. Ferrypyoverdine  dissociation reduction  Pputida specific
   2 Ferrypyoverdine P putida KT2440 specific + Reduced pyrroloquinoline-quinone <=> 2 Fe2+ + 2 H+ + Pyrroloquinoline-quinone + 2 Pyoverdine P putida specific  (periplasm)

5. Pyoverdine export system
   ATP [cytosol] + H2O [cytosol] + Pyoverdine P putida specific [periplasm] => ADP [cytosol] + H+ [cytosol] + Phosphate [cytosol] + Pyoverdine P putida specific [extracellular space]
   Genes: k141_47_516

6. Ferripyoverdine complex formation  P putida KT2440 specific
   Iron (Fe3+) + Pyoverdine P putida specific <=> Ferrypyoverdine P putida KT2440 specific  (extracellular space)
   Genes: none (spontaneous)